One subsystem of AGORA2 Escherichia coli KTE168, a genome-scale metabolic model of Escherichia coli KTE168, version 2.01: 20 reactions and 46 genes.

- 2-Hydroxy-3-oxoadipate + Carbon dioxide ⇌ 2-Oxoglutarate + glyoxylate + proton in the cytosol. 2-Hydroxy-3-oxoadipate glyoxylate-lyase (carboxylating), encoded by WKO_RS12050.
- 2 glyoxylate + proton → 2-Hydroxy-3-oxopropanoate + Carbon dioxide in the cytosol. glyoxalate carboligase (EC 4.1.1.47), encoded by WKO_RS01195 or WP_001334288.1 or WP_001350201.1 or WKO_RS20735. MetaNetX MNXR2736.
- 3-hydroxypyruvate ⇌ 2-Hydroxy-3-oxopropanoate in the cytosol. hydroxypyruvate isomerase (EC 5.3.1.22), encoded by WP_000943568.1 or WKO_RS09805 or WP_001051314.1 or WKO_RS20730 or WKO_RS01200. MetaNetX MNXR3014.
- 2-Hydroxy-3-oxopropanoate + proton + Nicotinamide adenine dinucleotide - reduced → D-glycerate + Nicotinamide adenine dinucleotide in the cytosol. tartronate semialdehyde reductase irreversible, encoded by (WP_001020469.1 or WKO_RS07690 or WKO_RS01205 or WKO_RS20725 or WP_001350452.1 or WP_000765828.1) or (WP_001020469.1 or WKO_RS20725 or WKO_RS01205 or WKO_RS07690 or WP_000765828.1 or WP_001350452.1).
- ATP + D-glycerate → D-Glycerate 2-phosphate + ADP + proton in the cytosol. Glycerate Kinase (EC 2.7.1.165, 2.7.1.31), encoded by WKO_RS11355 or WP_001350223.1 or WKO_RS15385. KEGG R08572; MetaNetX MNXR100329.
- 2-Hydroxy-3-oxopropanoate + proton + Nicotinamide adenine dinucleotide phosphate - reduced ⇌ D-glycerate + Nicotinamide adenine dinucleotide phosphate in the cytosol. tartronate semialdehyde reductase, NADP (EC 1.1.1.60), encoded by (WP_001020469.1 or WKO_RS20725 or WKO_RS01205 or WKO_RS07690 or WP_000765828.1 or WP_001350452.1) or (WKO_RS01205 or WKO_RS20725 or WKO_RS07690 or WP_001020469.1 or WP_001350452.1 or WP_000765828.1). MetaNetX MNXR6034.
- glyoxylate + Water + Nicotinamide adenine dinucleotide → 2 proton + Nicotinamide adenine dinucleotide - reduced + oxalate(2-) in the cytosol. Glyoxylate Oxidase, encoded by WP_000115980.1 or WP_001075697.1 or WP_000153502.1 or WP_000183974.1. MetaNetX MNXR100304.
- Coenzyme A + proton + L-malate ⇌ Acetyl-CoA + glyoxylate + Water in the cytosol. Glyoxylate synthase, reversible (EC 2.3.3.9), encoded by 1169399.3.3190_45.peg or 1169399.3.4329_44.peg. MetaNetX MNXR3388.
- Formate + Nicotinamide adenine dinucleotide → Carbon dioxide + Nicotinamide adenine dinucleotide - reduced in the cytosol. Formate Dehydrogenase (EC 1.2.1.2), encoded by WKO_RS16015 or (WKO_RS16025 or WKO_RS16030) or WKO_RS16020 or WKO_RS15915 or (WKO_RS03575 or WKO_RS03580) or WKO_RS03590 or WKO_RS03585 or WKO_RS03570. Rhea 15988; KEGG R00519; MetaNetX MNXR99475.
- glycolaldehyde + Water + Nicotinamide adenine dinucleotide ⇌ glycolate + 2 proton + Nicotinamide adenine dinucleotide - reduced in the cytosol. Glycolaldehyde dehydrogenase (EC 1.2.1.21), encoded by WKO_RS16295. MetaNetX MNXR2565.
- glycolate + O2 → glyoxylate + Hydrogen peroxide in the cytosol. Glycolate oxidase (EC 1.1.3.15), encoded by WKO_RS08460 and unknown gene. Rhea 25314; KEGG R00475; MetaNetX MNXR100338.
- glycolate + Ubiquinone-8 → glyoxylate + Ubiquinol-8 in the cytosol. Glycolate oxidase (EC 1.1.3.15), encoded by WKO_RS08465 and WKO_RS08460 and WKO_RS08470. MetaNetX MNXR55600.
- glycolate + Menaquinone 8 → glyoxylate + Menaquinol 8 in the cytosol. Glycolate oxidase (EC 1.1.3.15), encoded by WKO_RS08465 and WKO_RS08470 and WKO_RS08460. MetaNetX MNXR69173.
- 2-Demethylmenaquinone 8 + glycolate → 2-Demethylmenaquinol 8 + glyoxylate in the cytosol. Glycolate oxidase (EC 1.1.3.15), encoded by WKO_RS08465 and WKO_RS08460 and WKO_RS08470. MetaNetX MNXR69174.
- proton + (S)-lactaldehyde + Nicotinamide adenine dinucleotide - reduced ⇌ (S)-propane-1,2-diol + Nicotinamide adenine dinucleotide in the cytosol. lacaldehyde reductase (S-propane-1,2-diol forming) (EC 1.1.1.77), encoded by (WKO_RS09510 or WP_001350150.1) or (WP_001350150.1 or WKO_RS09510). Rhea 15936; KEGG R02258; MetaNetX MNXR95714.
- 2-phosphonatoglycolate(3-) + Water → glycolate + hydrogenphosphate in the cytosol. Phosphoglycolate Phosphatase (EC 3.1.3.18), encoded by WKO_RS06370 or WP_001031712.1. MetaNetX MNXR4193.
- proton + L-tartrate → Carbon dioxide + D-glycerate in the cytosol. (R,R)-tartrate carboxy-lyase (D-glycerate-forming), irreversible, encoded by WKO_RS0124480 and WKO_RS0124480.
- L-tartrate → Water + Oxaloacetate in the cytosol. L(+)-tartrate dehydratase (EC 4.2.1.32), encoded by WKO_RS07960 or WKO_RS07965. MetaNetX MNXR8544.
- Nicotinamide adenine dinucleotide + L-tartrate ⇌ proton + Nicotinamide adenine dinucleotide - reduced + Oxaloglycolate in the cytosol. tartrate dehydrogenase (EC 1.1.1.93), encoded by (WKO_RS0124480 and WKO_RS0124480) or WKO_RS0124480. MetaNetX MNXR93883.
- Nicotinamide adenine dinucleotide + meso-Tartrate ⇌ proton + Nicotinamide adenine dinucleotide - reduced + Oxaloglycolate in the cytosol. meso-Tartaric acid:NAD+ oxidoreductase (EC 1.1.1.93), encoded by (WKO_RS0124480 and WKO_RS0124480) or WKO_RS0124480. MetaNetX MNXR7120.

Subsystem: Glyoxylate and dicarboxylate metabolism